One subsystem of AGORA2 Mobiluncus mulieris FB024 16, a genome-scale metabolic model of Mobiluncus mulieris FB024 16, version 2.01: 4 reactions and 3 genes.
Reactions are grouped by the subsystem they have in other AGORA2 strains.

reaction | equation | compartment | EC | gene rule | PMID
5-deoxyadenosine nuclosidase | 5-Deoxyadenosine + H2O -> 5-deoxyribose + Adenine | cytoplasm | - | - | -
L-Erythro-4-Hydroxyglutamate:2-Oxoglutarate Aminotransferase | 2-Oxoglutarate + erythro-4-hydroxy-L-glutamate(1-) -> 4-hydroxy-2-oxoglutarate(2-) + L-glutamate | cytoplasm | 2.6.1.1 | HMPREF9278_RS10375 | -
2-dehydro-3-deoxy-phosphogluconate aldolase | 4-hydroxy-2-oxoglutarate(2-) <-> glyoxylate + Pyruvate | cytoplasm | 4.1.2.14 | HMPREF9278_RS09795 and HMPREF9278_RS09795 | -
methylthioadenosine nucleosidase | 5-Methylthioadenosine + H2O -> 5-Methylthio-D-ribose + Adenine | cytoplasm | 3.2.2.16 | HMPREF9278_RS03530 and HMPREF9278_RS03530 | -

Genes: HMPREF9278_RS09795, HMPREF9278_RS10375, HMPREF9278_RS03530

Subsystem: Arginine and proline metabolism